One subsystem of SoFBA (taritkonuntakiet/dphil-fba-models), a genome-scale metabolic model of an organism or community that the file does not name: 6 reactions and 6 genes.

1. PGLUCISOM-RXN:Glucose-6-phosphate isomerase, EC 5.3.1.9
   GLC-6-P <-> FRUCTOSE-6P  (cytosol)
   Genes: (SOLYC12G014380.1) or (SOLYC04G076090.2)

2. PGLUCISOM-RXN:Glucose-6-phosphate isomerase, EC 5.3.1.9
   GLC-6-P <-> FRUCTOSE-6P  (compartment p)
   Genes: (SOLYC12G014380.1) or (SOLYC04G076090.2)

3. 2.7.7.13-RXN:Mannose-1-phosphate guanylyltransferase
   MANNOSE-1P + H+ + 0.65 GTP + 0.35 aGTP -> 0.35 aPPI + 0.65 PPI + GDP-MANNOSE  (cytosol)
   Genes: (SOLYC09G011220.2) or (SOLYC06G051270.2) or (SOLYC03G096730.2) or (SOLYC03G113790.2)

4. PGLUCISOM-RXN:Glucose-6-phosphate isomerase, EC 5.3.1.9
   GLC-6-P <-> FRUCTOSE-6P  (cytosol)
   Genes: (SOLYC12G014380.1) or (SOLYC04G076090.2)

5. PGLUCISOM-RXN:Glucose-6-phosphate isomerase, EC 5.3.1.9
   GLC-6-P <-> FRUCTOSE-6P  (compartment p)
   Genes: (SOLYC12G014380.1) or (SOLYC04G076090.2)

6. 2.7.7.13-RXN:Mannose-1-phosphate guanylyltransferase
   0.35 aGTP + MANNOSE-1P + 0.65 GTP + H+ -> 0.65 PPI + GDP-MANNOSE + 0.35 aPPI  (cytosol)
   Genes: (SOLYC09G011220.2) or (SOLYC06G051270.2) or (SOLYC03G096730.2) or (SOLYC03G113790.2)

Subsystem: GDP-mannose biosynthesis I